Pathway: Toluene degradation - Salmonella bongori N268-08
KEGG pathway sbz00623
Organism: Salmonella bongori N268-08 (Prokaryotes > Bacteria > Enterobacteria > Salmonella)
Projected from a reference pathway through KEGG orthologs, so not all of it need apply to this organism.
Class: Metabolism > Xenobiotics biodegradation and metabolism

## Reactions
3-Chloro-2-methyldienelactone => 3-Chloro-2-methylmaleylacetate. 3-Chloro-2-methyldienelactone + H2O <=> 3-Chloro-2-methylmaleylacetate (R09220, EC 3.1.1.45). Catalysed by carboxymethylenebutenolidase: A464_4022.
2-Chloro-5-methyl-cis-dienelactone => 2-Chloro-5-methylmaleylacetate. 2-Chloro-5-methyl-cis-dienelactone + H2O <=> 2-Chloro-5-methylmaleylacetate (R09222, EC 3.1.1.45). Catalysed by carboxymethylenebutenolidase: A464_4022.
